Path2Models BMID000000141514: Biosynthesis of type II polyketide products
Organism: Sulfolobus islandicus (strain Y.G.57.14 / Yellowstone #1)
1 reaction and 1 gene.
The model assigns no subsystems; reactions are grouped by the KEGG pathway of their KEGG reaction, so a group may be only a fragment of its pathway. Arrows are two-way because the pipeline did not curate directions.

- 2 H(+) + NADH(2-) + flavin mononucleotide <-> FMNH2 + NAD(+) in the intracellular. FMNH2:NAD+ oxidoreductase (EC 1.5.1.-, 1.5.1.29, 1.5.1.39, 1.5.1.41, 1.5.1.42), encoded by MetaCyc_GHF0_1010_MONOMER.